Metabolic pathways - Serratia sp. FGI94 (part 7 of 10)
KEGG pathway smaf01100
Organism: Serratia sp. FGI94 (Prokaryotes > Bacteria > Enterobacteria > Serratia)
The steps and any description are KEGG's general ones. This genome's genes are matched to them by orthology.

## Further reactions
Ubiquinone + NADH + H+ => Ubiquinol + NAD+. Ubiquinone + NADH + H+ + 4 H+ <=> Ubiquinol + NAD+ + 4 H+ (R11945, EC 7.1.1.2). Catalysed by NADH-quinone oxidoreductase subunit A: D781_3098; NADH-quinone oxidoreductase subunit B: D781_3097; NADH-quinone oxidoreductase subunit E: D781_3095; NADH-quinone oxidoreductase subunit F: D781_3094; NADH-quinone oxidoreductase subunit G: D781_3092; NADH-quinone oxidoreductase subunit H: D781_3091; NADH-quinone oxidoreductase subunit I: D781_3090; NADH-quinone oxidoreductase subunit J: D781_3089; NADH-quinone oxidoreductase subunit K: D781_3088; NADH-quinone oxidoreductase subunit L: D781_3087; NADH-quinone oxidoreductase subunit M: D781_3086; NADH-quinone oxidoreductase subunit N: D781_3085; NADH-quinone oxidoreductase subunit C/D: D781_3096.
D-Ribose 5-phosphate <=> 5-Phospho-alpha-D-ribose 1-diphosphate. ATP + D-Ribose 5-phosphate <=> AMP + 5-Phospho-alpha-D-ribose 1-diphosphate (R01049, EC 2.7.6.1). Catalysed by ribose-phosphate pyrophosphokinase: D781_2560.
2-Oxoadipate <=> Glutaryl-CoA. 2-Oxoadipate + CoA + NAD+ <=> Glutaryl-CoA + CO2 + NADH + H+ (R01933, EC 1.2.1.-). Catalysed by dihydrolipoyl dehydrogenase: D781_3746; 2-oxoglutarate dehydrogenase E2 component (dihydrolipoamide succinyltransferase): D781_1190.
Malonyl-[acyl-carrier protein] + Hexadecanoyl-[acp] <=> 3-Oxostearoyl-[acp]. Hexadecanoyl-[acp] + Malonyl-[acyl-carrier protein] <=> 3-Oxostearoyl-[acp] + Acyl-carrier protein + CO2 (R07762, EC 2.3.1.179, 2.3.1.41). Catalysed by 3-oxoacyl-[acyl-carrier-protein] synthase I: D781_0866, D781_3155; 3-oxoacyl-[acyl-carrier-protein] synthase II: D781_0869, D781_1818, D781_3609.
3-Oxostearoyl-[acp] <=> (3R)-3-Hydroxyoctadecanoyl-[acyl-carrier protein]. 3-Oxostearoyl-[acp] + NADPH + H+ <=> (3R)-3-Hydroxyoctadecanoyl-[acyl-carrier protein] + NADP+ (R07763, EC 1.1.1.100). Catalysed by 3-oxoacyl-[acyl-carrier protein] reductase: D781_0567, D781_0868, D781_1374, D781_1816, D781_2161, D781_2221, D781_2325, D781_3606, D781_3800, D781_3871, D781_3899.
(3R)-3-Hydroxyoctadecanoyl-[acyl-carrier protein] <=> (2E)-Octadecenoyl-[acp]. (3R)-3-Hydroxyoctadecanoyl-[acyl-carrier protein] <=> (2E)-Octadecenoyl-[acp] + H2O (R07764, EC 2.3.1.-, 4.2.1.-). Catalysed by 3-hydroxyacyl-[acyl-carrier-protein] dehydratase: D781_2222, D781_3517, D781_3912.
Octanoic acid <=> [Lipoyl-carrier protein E2]-N6-octanoyl-L-lysine. ATP + Octanoic acid + Lipoyl-carrier protein E2 <=> [Lipoyl-carrier protein E2]-N6-octanoyl-L-lysine + AMP + Diphosphate (R12429, EC 6.3.1.20). Catalysed by lipoate---protein ligase: D781_1993.
Retinol <=> Retinal. Retinol + NAD+ <=> Retinal + NADH + H+ (R02124, EC 1.1.1.1). Catalysed by S-(hydroxymethyl)glutathione dehydrogenase / alcohol dehydrogenase: D781_1465; alcohol dehydrogenase, propanol-preferring: D781_4205.
CoA <=> Acyl-carrier protein. CoA + Apo-[acyl-carrier protein] <=> Adenosine 3',5'-bisphosphate + Acyl-carrier protein (R01625, EC 2.7.8.7). Catalysed by holo-[acyl-carrier protein] synthase: D781_2220, D781_3401; enterobactin synthetase component D / holo-[acyl-carrier protein] synthase: D781_2915, D781_3804.
Acyl-carrier protein <=> Pantetheine 4'-phosphate. Acyl-carrier protein + H2O <=> Pantetheine 4'-phosphate + Apo-[acyl-carrier protein] (R01623, EC 3.1.4.14). Catalysed by acyl carrier protein phosphodiesterase: D781_0975.
Pantetheine 4'-phosphate <=> Dephospho-CoA. Dephospho-CoA + H2O <=> Pantetheine 4'-phosphate + AMP (R03036, EC 3.6.1.9). Catalysed by nucleoside triphosphate diphosphatase: D781_0754.
Acetoacetyl-CoA <=> (S)-3-Hydroxybutanoyl-CoA. (S)-3-Hydroxybutanoyl-CoA + NADP+ <=> Acetoacetyl-CoA + NADPH + H+ (R01976, EC 1.1.1.157). Catalysed by 3-hydroxybutyryl-CoA dehydrogenase: D781_2887.
(S)-3-Hydroxybutanoyl-CoA <=> (R)-3-Hydroxybutanoyl-CoA (R03276, EC 5.1.2.3). Catalysed by 3-hydroxyacyl-CoA dehydrogenase / enoyl-CoA hydratase / 3-hydroxybutyryl-CoA epimerase: D781_3165; 3-hydroxyacyl-CoA dehydrogenase / enoyl-CoA hydratase / 3-hydroxybutyryl-CoA epimerase / enoyl-CoA isomerase: D781_0228.
Crotonoyl-CoA <=> Butanoyl-CoA. Butanoyl-CoA + NAD+ <=> Crotonoyl-CoA + NADH + H+ (R01171, EC 1.3.1.44). Catalysed by enoyl-[acyl-carrier protein] reductase / trans-2-enoyl-CoA reductase (NAD+): D781_2172.
3-Oxopropanoate <=> beta-Alanine. beta-Alanine + 2-Oxoglutarate <=> 3-Oxopropanoate + L-Glutamate (R00908, EC 2.6.1.19). Catalysed by 4-aminobutyrate aminotransferase: D781_4034.
Propanoyl-CoA <=> Propanoyl phosphate. Propanoyl-CoA + Orthophosphate <=> Propanoyl phosphate + CoA (R00921, EC 2.3.1.8). Catalysed by phosphate acetyltransferase: D781_3107; putative phosphotransacetylase: D781_0474.
Propanoyl-CoA <=> 2-Methylacetoacetyl-CoA. Propanoyl-CoA + Acetyl-CoA <=> CoA + 2-Methylacetoacetyl-CoA (R00927, EC 2.3.1.16). Catalysed by acetyl-CoA acyltransferase: D781_0227, D781_3166.
2,5-Dichloro-4-oxohex-2-enedioate <=> 2,5-Dichloro-carboxymethylenebut-2-en-4-olide. 2,5-Dichloro-carboxymethylenebut-2-en-4-olide + H2O <=> 2,5-Dichloro-4-oxohex-2-enedioate (R06835, EC 3.1.1.45). Catalysed by carboxymethylenebutenolidase: D781_0209.
Fumarate <=> L-Aspartate. L-Aspartate <=> Fumarate + Ammonia (R00490, EC 4.3.1.1). Catalysed by aspartate ammonia-lyase: D781_0305.
L-Glutamate <=> L-Glutamine. L-Glutamine + H2O <=> L-Glutamate + Ammonia (R00256, EC 3.5.1.2, 6.3.5.5). Catalysed by glutaminase: D781_3780; carbamoyl-phosphate synthase large subunit: D781_0657; carbamoyl-phosphate synthase small subunit: D781_0656.
2-Oxoglutaramate <=> 2-Oxoglutarate. 2-Oxoglutaramate + H2O <=> 2-Oxoglutarate + Ammonia (R00269, EC 3.5.1.3). Catalysed by omega-amidase: D781_0890.
L-Glutamate <=> D-Glutamate (R00260, EC 5.1.1.3). Catalysed by glutamate racemase: D781_4433.
2-Oxoglutarate <=> L-Glutamate. 2 L-Glutamate + NADP+ <=> L-Glutamine + 2-Oxoglutarate + NADPH + H+ (R00114, EC 1.4.1.13). Catalysed by glutamate synthase (NADPH) large chain: D781_4079; glutamate synthase (NADPH) small chain: D781_4080.
L-Glutamate <=> (S)-1-Pyrroline-5-carboxylate. (S)-1-Pyrroline-5-carboxylate + NAD+ + 2 H2O <=> L-Glutamate + NADH + H+ (R00707, EC 1.2.1.88). Catalysed by RHH-type transcriptional regulator, proline utilization regulon repressor / proline dehydrogenase / delta 1-pyrroline-5-carboxylate dehydrogenase: D781_2699.
2-Oxoglutarate <=> L-Glutamate. L-Glutamate + NAD+ + H2O <=> 2-Oxoglutarate + Ammonia + NADH + H+ (R00243, EC 1.4.1.3). Catalysed by glutamate dehydrogenase (NAD(P)+): D781_1032.
2-Hydroxy-3-oxopropanoate <=> 2-Dehydro-3-deoxy-D-glucarate. 2-Hydroxy-3-oxopropanoate + Pyruvate <=> 2-Dehydro-3-deoxy-D-glucarate (R03277, EC 4.1.2.20). Catalysed by 2-dehydro-3-deoxyglucarate aldolase: D781_0748.
Glyoxylate <=> Glycolate. Glycolate + NADP+ <=> Glyoxylate + NADPH + H+ (R00465, EC 1.1.1.79). Catalysed by glyoxylate/hydroxypyruvate/2-ketogluconate reductase: D781_0014; glyoxylate/hydroxypyruvate reductase: D781_2547.
(4R)-4-Hydroxy-2-oxoglutarate <=> L-erythro-4-Hydroxyglutamate. L-erythro-4-Hydroxyglutamate + 2-Oxoglutarate <=> (4R)-4-Hydroxy-2-oxoglutarate + L-Glutamate (R05052, EC 2.6.1.1). Catalysed by aspartate aminotransferase: D781_1635.
L-erythro-4-Hydroxyglutamate <=> L-1-Pyrroline-3-hydroxy-5-carboxylate. L-1-Pyrroline-3-hydroxy-5-carboxylate + NAD+ + 2 H2O <=> L-erythro-4-Hydroxyglutamate + NADH + H+ (R04444, EC 1.2.1.88). Catalysed by RHH-type transcriptional regulator, proline utilization regulon repressor / proline dehydrogenase / delta 1-pyrroline-5-carboxylate dehydrogenase: D781_2699.
L-erythro-4-Hydroxyglutamate <=> L-1-Pyrroline-3-hydroxy-5-carboxylate. L-1-Pyrroline-3-hydroxy-5-carboxylate + NADP+ + 2 H2O <=> L-erythro-4-Hydroxyglutamate + NADPH + H+ (R04445, EC 1.2.1.88). Catalysed by RHH-type transcriptional regulator, proline utilization regulon repressor / proline dehydrogenase / delta 1-pyrroline-5-carboxylate dehydrogenase: D781_2699.
L-erythro-4-Hydroxyglutamate <=> L-4-Hydroxyglutamate semialdehyde. L-erythro-4-Hydroxyglutamate + NADH + H+ <=> L-4-Hydroxyglutamate semialdehyde + NAD+ + H2O (R05051, EC 1.2.1.88). Catalysed by RHH-type transcriptional regulator, proline utilization regulon repressor / proline dehydrogenase / delta 1-pyrroline-5-carboxylate dehydrogenase: D781_2699.
Pyridoxine <=> Pyridoxine phosphate. ATP + Pyridoxine <=> ADP + Pyridoxine phosphate (R01909, EC 2.7.1.35). Catalysed by pyridoxine kinase: D781_2083, D781_2178.
Glycine <=> L-2-Amino-3-oxobutanoic acid. Acetyl-CoA + Glycine <=> CoA + L-2-Amino-3-oxobutanoic acid (R00371, EC 2.3.1.29). Catalysed by glycine C-acetyltransferase: D781_4489.
Glycine <=> L-Threonine. L-Threonine <=> Glycine + Acetaldehyde (R00751, EC 4.1.2.48). Catalysed by threonine aldolase: D781_1580.
L-Threonine <=> L-2-Amino-3-oxobutanoic acid. L-Threonine + NAD+ <=> L-2-Amino-3-oxobutanoic acid + NADH + H+ (R01465, EC 1.1.1.103). Catalysed by threonine 3-dehydrogenase: D781_4488.
Ammonia <=> Hydroxylamine. Ammonia + NAD+ + H2O <=> Hydroxylamine + NADH + H+ (R00143, EC 1.7.99.1). Catalysed by hydroxylamine reductase: D781_1583.
Carbamoyl phosphate + Oxamate <=> Oxalureate. Carbamoyl phosphate + Oxamate <=> Orthophosphate + Oxalureate (R02937, EC 2.1.3.5). Catalysed by oxamate carbamoyltransferase: D781_1711.
Pyruvate <=> (S)-Lactate. (S)-Lactate + 2 Ferricytochrome c <=> Pyruvate + 2 Ferrocytochrome c + 2 H+ (R00196, EC 1.1.2.3). Catalysed by L-lactate dehydrogenase (cytochrome): D781_3619.
Acetate <=> Acetyl adenylate. ATP + Acetate <=> Diphosphate + Acetyl adenylate (R00316, EC 6.2.1.1). Catalysed by acetyl-CoA synthetase: D781_0280.
Acetyl adenylate <=> Acetyl-CoA. Acetyl adenylate + CoA <=> AMP + Acetyl-CoA (R00236, EC 6.2.1.1). Catalysed by acetyl-CoA synthetase: D781_0280.
Acetaldehyde <=> Acetate. Acetaldehyde + NAD+ + H2O <=> Acetate + NADH + H+ (R00710, EC 1.2.1.3). Catalysed by alcohol / (R,R)-butanediol / aldehyde dehydrogenase: D781_1673.
Acetaldehyde <=> Acetate. Acetaldehyde + NADP+ + H2O <=> Acetate + NADPH + H+ (R00711, EC 1.2.1.-). Catalysed by aldehyde dehydrogenase: D781_1790.
Acetaldehyde <=> Phosphonoacetaldehyde. Phosphonoacetaldehyde + H2O <=> Acetaldehyde + Orthophosphate (R00747, EC 3.11.1.1). Catalysed by phosphonoacetaldehyde hydrolase: D781_1948.
Methylphosphonate <=> alpha-D-Ribose 1-methylphosphonate 5-triphosphate. ATP + Methylphosphonate <=> alpha-D-Ribose 1-methylphosphonate 5-triphosphate + Adenine (R10185, EC 2.7.8.37). Catalysed by alpha-D-ribose 1-methylphosphonate 5-triphosphate synthase subunit PhnL: D781_0434; alpha-D-ribose 1-methylphosphonate 5-triphosphate synthase subunit PhnI: D781_0437; alpha-D-ribose 1-methylphosphonate 5-triphosphate synthase subunit PhnH: D781_0438; alpha-D-ribose 1-methylphosphonate 5-triphosphate synthase subunit PhnG: D781_0439.
alpha-D-Ribose 1-methylphosphonate 5-triphosphate <=> alpha-D-Ribose 1-methylphosphonate 5-phosphate. alpha-D-Ribose 1-methylphosphonate 5-triphosphate + H2O <=> alpha-D-Ribose 1-methylphosphonate 5-phosphate + Diphosphate (R10186, EC 3.6.1.63). Catalysed by alpha-D-ribose 1-methylphosphonate 5-triphosphate diphosphatase: D781_0433.
alpha-D-Ribose 1-methylphosphonate 5-phosphate <=> alpha-D-Ribose 1,2-cyclic phosphate 5-phosphate. alpha-D-Ribose 1-methylphosphonate 5-phosphate + S-Adenosyl-L-methionine + Reduced acceptor <=> alpha-D-Ribose 1,2-cyclic phosphate 5-phosphate + Methane + L-Methionine + 5'-Deoxyadenosine + Acceptor (R10204, EC 4.7.1.1). Catalysed by alpha-D-ribose 1-methylphosphonate 5-phosphate C-P lyase: D781_0436.
alpha-D-Ribose 1,2-cyclic phosphate 5-phosphate <=> D-Ribose 1,5-bisphosphate. alpha-D-Ribose 1,2-cyclic phosphate 5-phosphate + H2O <=> D-Ribose 1,5-bisphosphate (R10205, EC 3.1.4.55). Catalysed by phosphoribosyl 1,2-cyclic phosphate phosphodiesterase: D781_0431.
D-Ribose 1,5-bisphosphate <=> 5-Phospho-alpha-D-ribose 1-diphosphate. D-Ribose 1,5-bisphosphate + ATP <=> 5-Phospho-alpha-D-ribose 1-diphosphate + ADP (R06836, EC 2.7.4.23). Catalysed by ribose 1,5-bisphosphokinase: D781_0432.
(R)-Lactate <=> Methylglyoxal. (R)-Lactate <=> Methylglyoxal + H2O (R09796, EC 4.2.1.130). Catalysed by D-lactate dehydratase / protein deglycase: D781_2748.
Acetyl phosphate <=> Acetate. Acetyl phosphate + H2O <=> Acetate + Orthophosphate (R00317, EC 3.6.1.7). Catalysed by acylphosphatase: D781_1671.
Pyruvate <=> Acetyl-CoA. Acetyl-CoA + Formate <=> CoA + Pyruvate (R00212, EC 2.3.1.54). Catalysed by formate C-acetyltransferase: D781_1607.
Pyruvate <=> (R)-Lactate. (R)-Lactate + NAD+ <=> Pyruvate + NADH + H+ (R00704, EC 1.1.1.28). Catalysed by D-lactate dehydrogenase (quinone): D781_1279; D-lactate dehydrogenase: D781_2149.
Pyruvate <=> L-Cysteine. L-Cysteine + H2O <=> Hydrogen sulfide + Pyruvate + Ammonia (R00782, EC 4.4.1.1, 4.4.1.13). Catalysed by cystathionine gamma-lyase: D781_1540; cysteine-S-conjugate beta-lyase: D781_3975; cysteine-S-conjugate beta-lyase: D781_0060, D781_2376, D781_2534.
L-Cystine <=> Thiocysteine. L-Cystine + H2O <=> Pyruvate + Ammonia + Thiocysteine (R02408, EC 4.4.1.1, 4.4.1.13). Catalysed by cystathionine gamma-lyase: D781_1540; cysteine-S-conjugate beta-lyase: D781_3975; cysteine-S-conjugate beta-lyase: D781_0060, D781_2376, D781_2534.
L-Cysteate <=> 3-Sulfopyruvate. L-Cysteate + 2-Oxoglutarate <=> 3-Sulfopyruvate + L-Glutamate (R02433, EC 2.6.1.1). Catalysed by aspartate aminotransferase: D781_1635.
D-Alanine <=> D-Alanyl-D-alanine. ATP + 2 D-Alanine <=> ADP + Orthophosphate + D-Alanyl-D-alanine (R01150, EC 6.3.2.4). Catalysed by D-alanine-D-alanine ligase: D781_0717, D781_1282.
Pyruvate <=> Mercaptopyruvate. Mercaptopyruvate + Thioredoxin <=> Hydrogen sulfide + Pyruvate + Thioredoxin disulfide (R03105, EC 2.8.1.2). Catalysed by thiosulfate/3-mercaptopyruvate sulfurtransferase: D781_1335.
L-Cysteine <=> D-Cysteine (R00903, EC 5.1.1.10). Catalysed by amino-acid racemase: D781_3190; amino-acid racemase: D781_4025.
D-Cysteine <=> Pyruvate. D-Cysteine + H2O <=> Hydrogen sulfide + Ammonia + Pyruvate (R01874, EC 4.4.1.15). Catalysed by D-cysteine desulfhydrase: D781_2708.
Pyruvate <=> Acetate. Pyruvate + Ubiquinone + H2O <=> Acetate + Ubiquinol + CO2 (R03145, EC 1.2.5.1). Catalysed by pyruvate dehydrogenase (quinone): D781_1581.
3-Sulfinylpyruvate <=> 3-Sulfino-L-alanine. 3-Sulfino-L-alanine + 2-Oxoglutarate <=> 3-Sulfinylpyruvate + L-Glutamate (R02619, EC 2.6.1.1). Catalysed by aspartate aminotransferase: D781_1635.
L-Cysteine + [Enzyme]-cysteine <=> [Enzyme]-S-sulfanylcysteine. [Enzyme]-cysteine + L-Cysteine <=> [Enzyme]-S-sulfanylcysteine + L-Alanine (R07460, EC 2.8.1.7). Catalysed by cysteine desulfurase: D781_3375.
Pyruvate <=> (R)-Lactate. (R)-Lactate + Quinone <=> Pyruvate + Hydroquinone (R11591, EC 1.1.5.12). Catalysed by D-lactate dehydrogenase (quinone): D781_1279.
Mercaptopyruvate <=> L-Cysteine. L-Cysteine + 2-Oxoglutarate <=> Mercaptopyruvate + Glutamate (R00896, EC 2.6.1.1). Catalysed by aspartate aminotransferase: D781_1635.
Methylglyoxal <=> Hydroxyacetone. Methylglyoxal + NADPH + H+ <=> Hydroxyacetone + NADP+ (R02528, EC 1.1.1.-). Catalysed by NADP-dependent alcohol dehydrogenase: D781_3979.
Phosphoenolpyruvate <=> Pyruvate. Nucleoside triphosphate + Pyruvate <=> NDP + Phosphoenolpyruvate (R02320, EC 2.7.1.40). Catalysed by pyruvate kinase: D781_2037, D781_2513.
Oxaloacetate <=> L-Aspartate. L-Aspartate + H2O + Oxygen <=> Oxaloacetate + Ammonia + Hydrogen peroxide (R00357, EC 1.4.3.16). Catalysed by L-aspartate oxidase: D781_3414.
2-Oxoglutarate <=> Succinyl-CoA. 2-Oxoglutarate + CoA + NAD+ <=> Succinyl-CoA + CO2 + NADH + H+ (R08549, EC 1.2.1.105). Catalysed by 2-oxoglutarate dehydrogenase E1 component: D781_1189; dihydrolipoyl dehydrogenase: D781_3746; 2-oxoglutarate dehydrogenase E2 component (dihydrolipoamide succinyltransferase): D781_1190.
D-Glutamate <=> D-Glutamine. D-Glutamine + H2O <=> D-Glutamate + Ammonia (R01579, EC 3.5.1.2). Catalysed by glutaminase: D781_3780.
L-Glutamine <=> D-Glutamine (R00579, EC 5.1.1.10). Catalysed by amino-acid racemase: D781_3190; amino-acid racemase: D781_4025.
Succinate semialdehyde <=> 2,4-Dihydroxyhept-2-enedioate. Succinate semialdehyde + Pyruvate <=> 2,4-Dihydroxyhept-2-enedioate (R01647, EC 4.1.2.52). Catalysed by 4-hydroxy-2-oxoheptanedioate aldolase: D781_0575.
2-Methylprop-2-enoyl-CoA <=> (S)-3-Hydroxyisobutyryl-CoA. 2-Methylprop-2-enoyl-CoA + H2O <=> (S)-3-Hydroxyisobutyryl-CoA (R04224, EC 4.2.1.17). Catalysed by enoyl-CoA hydratase: D781_2885; 3-hydroxyacyl-CoA dehydrogenase / enoyl-CoA hydratase / 3-hydroxybutyryl-CoA epimerase: D781_3165; 3-hydroxyacyl-CoA dehydrogenase / enoyl-CoA hydratase / 3-hydroxybutyryl-CoA epimerase / enoyl-CoA isomerase: D781_0228.
(S)-Methylmalonate semialdehyde <=> Propanoyl-CoA. (S)-Methylmalonate semialdehyde + CoA + NAD+ <=> Propanoyl-CoA + CO2 + NADH + H+ (R00935, EC 1.2.1.27). Catalysed by malonate-semialdehyde dehydrogenase (acetylating) / methylmalonate-semialdehyde dehydrogenase: D781_4375.
(9Z,12Z,15Z)-Octadecatrienoic acid <=> Phosphatidylcholine. Phosphatidylcholine + H2O <=> 1-Acyl-sn-glycero-3-phosphocholine + (9Z,12Z,15Z)-Octadecatrienoic acid (R07859, EC 3.1.1.4). Catalysed by phospholipase A1/A2: D781_0166.
(9Z,12Z,15Z)-Octadecatrienoic acid <=> Phosphatidylcholine. Phosphatidylcholine + H2O <=> 2-Acyl-sn-glycero-3-phosphocholine + (9Z,12Z,15Z)-Octadecatrienoic acid (R07860, EC 3.1.1.32). Catalysed by phospholipase A1/A2: D781_0166.
D-Phenylalanine <=> Phenylpyruvate. D-Phenylalanine + H2O + Quinone <=> Phenylpyruvate + Ammonia + Hydroquinone (R01374, EC 1.4.5.1). Catalysed by D-amino-acid dehydrogenase: D781_2487.
Phenylacetic acid <=> Phenylacetaldehyde. Phenylacetaldehyde + NAD+ + H2O <=> Phenylacetic acid + NADH + H+ (R02536, EC 1.2.1.39). Catalysed by phenylacetaldehyde dehydrogenase: D781_0933.
L-Phenylalanine <=> N-Acetyl-L-phenylalanine. Acetyl-CoA + L-Phenylalanine <=> CoA + N-Acetyl-L-phenylalanine (R00693, EC 2.3.1.53). Catalysed by L-phenylalanine/L-methionine N-acetyltransferase: D781_4367.
L-Phenylalanine <=> 2-Phenylacetamide. L-Phenylalanine + Oxygen <=> 2-Phenylacetamide + CO2 (R00698, EC 1.11.1.21). Catalysed by catalase-peroxidase: D781_2005.
4-Hydroxyphenylglyoxylate <=> L-4-Hydroxyphenylglycine. 4-Hydroxyphenylglyoxylate + L-Tyrosine <=> L-4-Hydroxyphenylglycine + 3-(4-Hydroxyphenyl)pyruvate (R06626, EC 2.6.1.103). Catalysed by (S)-3,5-dihydroxyphenylglycine transaminase: D781_2332.
4-Hydroxyphenylacetaldehyde <=> 4-Hydroxyphenylacetate. 4-Hydroxyphenylacetaldehyde + NAD+ + H2O <=> 4-Hydroxyphenylacetate + NADH + H+ (R02695, EC 1.2.1.39). Catalysed by phenylacetaldehyde dehydrogenase: D781_0933.
4-Hydroxyphenylacetate <=> 3,4-Dihydroxyphenylacetate. 4-Hydroxyphenylacetate + Oxygen + NADH + H+ <=> 3,4-Dihydroxyphenylacetate + NAD+ + H2O (R02698, EC 1.14.14.9). Catalysed by 4-hydroxyphenylacetate 3-monooxygenase: D781_0578; flavin reductase (NADH): D781_0579.
Mandelonitrile <=> Prunasin. Prunasin + H2O <=> Mandelonitrile + D-Glucose (R02558, EC 3.2.1.21). Catalysed by beta-glucosidase: D781_1291.
Prunasin <=> Amygdalin. Prunasin + D-Glucose <=> Amygdalin + H2O (R02985, EC 3.2.1.21). Catalysed by beta-glucosidase: D781_1291.
Quercetin <=> Isoquercitrin. Isoquercitrin + H2O <=> Quercetin + beta-D-Glucose (R13065, EC 3.2.1.21). Catalysed by beta-glucosidase: D781_1291.
4-Coumaryl alcohol <=> p-Hydroxyphenyl lignin (R04007, EC 1.11.1.21). Catalysed by catalase-peroxidase: D781_2005.
Coniferyl alcohol <=> Guaiacyl lignin (R02596, EC 1.11.1.21). Catalysed by catalase-peroxidase: D781_2005.
Sinapyl alcohol <=> Syringyl lignin (R03919, EC 1.11.1.21). Catalysed by catalase-peroxidase: D781_2005.
Itaconate <=> Itaconyl-CoA. ATP + Itaconate + CoA <=> ADP + Orthophosphate + Itaconyl-CoA (R02404, EC 6.2.1.5). Catalysed by succinyl-CoA synthetase alpha subunit: D781_1192; succinyl-CoA synthetase beta subunit: D781_1191.
Glycerone phosphate <=> Methylglyoxal. Glycerone phosphate <=> Methylglyoxal + Orthophosphate (R01016, EC 4.2.3.3). Catalysed by methylglyoxal synthase: D781_1665.
2-Deoxy-5-keto-D-gluconic acid 6-phosphate <=> 2-Deoxy-5-keto-D-gluconic acid. 2-Deoxy-5-keto-D-gluconic acid + ATP <=> 2-Deoxy-5-keto-D-gluconic acid 6-phosphate + ADP (R05661, EC 2.7.1.92). Catalysed by 5-dehydro-2-deoxygluconokinase: D781_4372.
D-Ribulose 5-phosphate <=> D-Ribulose. ATP + D-Ribulose <=> ADP + D-Ribulose 5-phosphate (R01526, EC 2.7.1.16, 2.7.1.47). Catalysed by L-ribulokinase: D781_2388; D-ribulokinase: D781_4182.
D-Ribulose <=> Ribitol. Ribitol + NAD+ <=> D-Ribulose + NADH + H+ (R01895, EC 1.1.1.56). Catalysed by ribitol 2-dehydrogenase: D781_4183.
GTP <=> GMP. GTP + H2O <=> GMP + Diphosphate (R00426, EC 3.6.1.9). Catalysed by nucleoside triphosphate diphosphatase: D781_0754.
GTP <=> Guanosine 3'-diphosphate 5'-triphosphate. ATP + GTP <=> AMP + Guanosine 3'-diphosphate 5'-triphosphate (R00429, EC 2.7.6.5). Catalysed by GTP pyrophosphokinase: D781_0753; GTP diphosphokinase / guanosine-3',5'-bis(diphosphate) 3'-diphosphatase: D781_4532.
Guanosine 3'-diphosphate 5'-triphosphate <=> Guanosine 3',5'-bis(diphosphate). Guanosine 3'-diphosphate 5'-triphosphate + H2O <=> Guanosine 3',5'-bis(diphosphate) + Orthophosphate (R03409, EC 3.6.1.11, 3.6.1.40). Catalysed by exopolyphosphatase / guanosine-5'-triphosphate,3'-diphosphate pyrophosphatase: D781_0127, D781_3301.
Guanosine 3',5'-bis(diphosphate) <=> GDP. Guanosine 3',5'-bis(diphosphate) + H2O <=> GDP + Diphosphate (R00336, EC 3.1.7.2). Catalysed by GTP diphosphokinase / guanosine-3',5'-bis(diphosphate) 3'-diphosphatase: D781_4532.
GDP <=> GTP. GTP + Pyruvate <=> GDP + Phosphoenolpyruvate (R00430, EC 2.7.1.40). Catalysed by pyruvate kinase: D781_2037, D781_2513.
GTP <=> 3',5'-Cyclic GMP. GTP <=> 3',5'-Cyclic GMP + Diphosphate (R00434, EC 4.6.1.1). Catalysed by adenylate cyclase, class 1: D781_0153.
3',5'-Cyclic GMP <=> GMP. 3',5'-Cyclic GMP + H2O <=> GMP (R01234, EC 3.1.4.17). Catalysed by 3',5'-cyclic-nucleotide phosphodiesterase: D781_1175.
GMP <=> Guanosine. ATP + Guanosine <=> ADP + GMP (R01228, EC 2.7.1.73). Catalysed by inosine kinase: D781_1067.
Guanine <=> GMP. GMP + Diphosphate <=> Guanine + 5-Phospho-alpha-D-ribose 1-diphosphate (R01229, EC 2.4.2.22, 2.4.2.8). Catalysed by hypoxanthine phosphoribosyltransferase: D781_3723; xanthine phosphoribosyltransferase: D781_0912.
Xanthine <=> Xanthosine 5'-phosphate. Xanthosine 5'-phosphate + Diphosphate <=> Xanthine + 5-Phospho-alpha-D-ribose 1-diphosphate (R02142, EC 2.4.2.22, 2.4.2.8). Catalysed by hypoxanthine phosphoribosyltransferase: D781_3723; xanthine phosphoribosyltransferase: D781_0912.
Xanthosine 5'-phosphate <=> Xanthosine. Xanthosine 5'-phosphate + H2O <=> Xanthosine + Orthophosphate (R02719, EC 3.1.3.5). Catalysed by 5'-nucleotidase: D781_1149; 5'/3'-nucleotidase: D781_0516, D781_0783; 5'-nucleotidase / UDP-sugar diphosphatase: D781_1070.
Xanthosine <=> Xanthine. Xanthosine + Orthophosphate <=> Xanthine + alpha-D-Ribose 1-phosphate (R02297, EC 2.4.2.1). Catalysed by purine-nucleoside phosphorylase: D781_0614; purine/pyrimidine-nucleoside phosphorylase: D781_0959.
dGTP <=> dGMP. dGTP + H2O <=> dGMP + Diphosphate (R01855, EC 3.6.1.-). Catalysed by XTP/dITP diphosphohydrolase: D781_3775.
dGTP <=> Deoxyguanosine. dGTP + H2O <=> Deoxyguanosine + Triphosphate (R01856, EC 3.1.5.1). Catalysed by dGTPase: D781_0741.
Deoxyguanosine <=> dGMP. dGMP + H2O <=> Deoxyguanosine + Orthophosphate (R01968, EC 3.1.3.5, 3.1.3.89). Catalysed by 5'-nucleotidase: D781_1149; 5'/3'-nucleotidase: D781_0516, D781_0783; 5'-deoxynucleotidase: D781_3101; 5'-nucleotidase / UDP-sugar diphosphatase: D781_1070.
Deoxyguanosine <=> Guanine. Deoxyguanosine + Orthophosphate <=> Guanine + 2-Deoxy-D-ribose 1-phosphate (R01969, EC 2.4.2.1). Catalysed by purine-nucleoside phosphorylase: D781_0614.
GTP <=> dGTP. GTP + Formate <=> dGTP + CO2 + H2O (R11633, EC 1.1.98.6). Catalysed by ribonucleoside-triphosphate reductase (formate): D781_0445.
Dihydrofolate <=> Folate. Dihydrofolate + NAD+ <=> Folate + NADH + H+ (R02235, EC 1.5.1.3). Catalysed by dihydrofolate reductase: D781_0673.
Folate <=> Tetrahydrofolate. Tetrahydrofolate + 2 NAD+ <=> Folate + 2 NADH + 2 H+ (R00937, EC 1.5.1.3). Catalysed by dihydrofolate reductase: D781_0673.
Tetrahydrofolate <=> 10-Formyltetrahydrofolate. 10-Formyltetrahydrofolate + H2O <=> Formate + Tetrahydrofolate (R00944, EC 3.5.1.10). Catalysed by formyltetrahydrofolate deformylase: D781_2456, D781_3048.
Folinic acid <=> 5,10-Methenyltetrahydrofolate. ATP + Folinic acid + H+ <=> ADP + Orthophosphate + 5,10-Methenyltetrahydrofolate (R02301, EC 6.3.3.2). Catalysed by 5-formyltetrahydrofolate cyclo-ligase: D781_3660.
Tetrahydrofolate <=> 10-Formyltetrahydrofolate. L-Methionyl-tRNA + 10-Formyltetrahydrofolate <=> Tetrahydrofolate + N-Formylmethionyl-tRNA (R03940, EC 2.1.2.9). Catalysed by methionyl-tRNA formyltransferase: D781_4237.
Tetrahydrofolate <=> 5,10-Methenyltetrahydrofolate. 5'-Phosphoribosylglycinamide + 5,10-Methenyltetrahydrofolate + H2O <=> 5'-Phosphoribosyl-N-formylglycinamide + Tetrahydrofolate (R04326, EC 2.1.2.2). Catalysed by phosphoribosylglycinamide formyltransferase 1: D781_3294.
Folate <=> Tetrahydrofolate. Tetrahydrofolate + 2 NADP+ <=> Folate + 2 NADPH + 2 H+ (R00940, EC 1.5.1.3). Catalysed by dihydrofolate reductase: D781_0673.
Dihydrofolate <=> Folate. Dihydrofolate + NADP+ <=> Folate + NADPH + H+ (R02236, EC 1.5.1.3). Catalysed by dihydrofolate reductase: D781_0673.
Thiosulfate <=> Sulfite. Thiosulfate + Cyanide ion <=> Sulfite + Thiocyanate (R01931, EC 2.8.1.1). Catalysed by thiosulfate/3-mercaptopyruvate sulfurtransferase: D781_1335; thiosulfate sulfurtransferase: D781_4354.
P1,P4-Bis(5'-adenosyl)tetraphosphate <=> ADP. P1,P4-Bis(5'-adenosyl)tetraphosphate + H2O <=> 2 ADP (R00125, EC 3.6.1.41). Catalysed by bis(5'-nucleosyl)-tetraphosphatase (symmetrical): D781_0676.
AMP <=> Adenine. AMP + H2O <=> Adenine + D-Ribose 5-phosphate (R00182, EC 3.2.2.4). Catalysed by AMP nucleosidase: D781_2948; pyrimidine/purine-5'-nucleotide nucleosidase: D781_3540.
Adenosine <=> Adenine. Adenosine + Orthophosphate <=> Adenine + alpha-D-Ribose 1-phosphate (R01561, EC 2.4.2.1). Catalysed by purine-nucleoside phosphorylase: D781_0614; purine-nucleoside/S-methyl-5'-thioadenosine phosphorylase / adenosine deaminase: D781_0846; purine/pyrimidine-nucleoside phosphorylase: D781_0959.
AMP <=> Adenine. AMP + Diphosphate <=> Adenine + 5-Phospho-alpha-D-ribose 1-diphosphate (R00190, EC 2.4.2.7). Catalysed by adenine phosphoribosyltransferase: D781_1056.
ATP <=> AMP. ATP + H2O <=> AMP + Diphosphate (R00087, EC 3.6.1.9). Catalysed by nucleoside triphosphate diphosphatase: D781_0754.
ATP <=> 3',5'-Cyclic AMP. ATP <=> 3',5'-Cyclic AMP + Diphosphate (R00089, EC 4.6.1.1). Catalysed by adenylate cyclase, class 1: D781_0153.
3',5'-Cyclic AMP <=> AMP. 3',5'-Cyclic AMP + H2O <=> AMP (R00191, EC 3.1.4.17, 3.1.4.53). Catalysed by 3',5'-cyclic-nucleotide phosphodiesterase: D781_1175; 3',5'-cyclic-AMP phosphodiesterase: D781_3997.
dATP <=> dADP. dATP + Pyruvate <=> dADP + Phosphoenolpyruvate (R01138, EC 2.7.1.40). Catalysed by pyruvate kinase: D781_2037, D781_2513.
dADP <=> dAMP. ATP + dAMP <=> ADP + dADP (R01547, EC 2.7.4.3). Catalysed by adenylate kinase: D781_1062.
dAMP <=> Deoxyadenosine. dAMP + H2O <=> Deoxyadenosine + Orthophosphate (R02088, EC 3.1.3.5, 3.1.3.89). Catalysed by 5'-nucleotidase: D781_1149; 5'/3'-nucleotidase: D781_0516, D781_0783; 5'-deoxynucleotidase: D781_3101; 5'-nucleotidase / UDP-sugar diphosphatase: D781_1070.
Deoxyadenosine <=> Deoxyinosine. Deoxyadenosine + H2O <=> Deoxyinosine + Ammonia (R02556, EC 3.5.4.4). Catalysed by adenosine deaminase: D781_2379.
Deoxyadenosine <=> Adenine. Deoxyadenosine + Orthophosphate <=> Adenine + 2-Deoxy-D-ribose 1-phosphate (R02557, EC 2.4.2.1). Catalysed by purine-nucleoside phosphorylase: D781_0614.
ATP <=> dATP. ATP + Formate <=> dATP + CO2 + H2O (R11634, EC 1.1.98.6). Catalysed by ribonucleoside-triphosphate reductase (formate): D781_0445.
Methanesulfonic acid <=> Sulfite. Methanesulfonic acid + Reduced FMN + Oxygen <=> FMN + Sulfite + H2O + Formaldehyde (R10206, EC 1.14.14.34, 1.14.14.5). Catalysed by FMN reductase: D781_1645; alkanesulfonate monooxygenase: D781_1643, D781_3813.
L-Methionine <=> Methanethiol. L-Methionine + H2O <=> Methanethiol + Ammonia + 2-Oxobutanoate (R00654, EC 4.4.1.11). Catalysed by methionine-gamma-lyase: D781_0759.
